Path2Models BMID000000142793: Glucosinolate biosynthesis
Organism: Propionibacterium acnes C1
3 reactions and 1 gene.
The model assigns no subsystems; reactions are grouped by the KEGG pathway of their KEGG reaction, so a group may be only a fragment of its pathway. Arrows are two-way because the pipeline did not curate directions.

1. L-Valine:2-oxoglutarate aminotransferase, EC 2.6.1.42, 2.6.1.6
   3-methyl-2-oxobutanoate + L-glutamate ⇌ L-valine zwitterion + 2-oxoglutarate  (intracellular)
   Genes: PAC1_07185

2. L-Isoleucine:2-oxoglutarate aminotransferase, EC 2.6.1.42, 2.6.1.67
   2-oxoglutarate + L-isoleucine zwitterion ⇌ (S)-3-methyl-2-oxovalerate + L-glutamate  (intracellular)
   Genes: PAC1_07185

3. L-Leucine:2-oxoglutarate aminotransferase, EC 2.6.1.42, 2.6.1.6, 2.6.1.67
   4-methyl-2-oxopentanoate + L-glutamate ⇌ L-leucine zwitterion + 2-oxoglutarate  (intracellular)
   Genes: PAC1_07185